De Novo Triacylglycerol Biosynthesis TG(18:1(9Z)/16:0/20:3(5Z,8Z,11Z)) (SMP0155011)

Organism: Bos taurus
Category: Metabolite Pathway / Metabolic
Propagated by homology from SMP0022170

Reactions among these elements
1. PA(18:1(9Z)/16:0) + Water => DG(18:1(9Z)/16:0/0:0) + Phosphate; catalyst: Phosphatidate phosphatase
2. DG(18:1(9Z)/16:0/0:0) + Meadoyl-CoA => TG(18:1(9Z)/16:0/20:3(5Z,8Z,11Z)) + Coenzyme A; catalyst: Diacylglycerol O-acyltransferase
3. Dihydroxyacetone phosphate + NADH => Glycerol 3-phosphate + NAD; catalyst: Glycerol-3-phosphate dehydrogenase [NAD(+)], cytoplasmic (GPD1)
4. Oleoyl-CoA + Glycerol 3-phosphate => Coenzyme A + LysoPA(18:1(9Z)/0:0); catalyst: Glycerol-3-phosphate acyltransferase (GNPAT), glycerol-3-phosphate acyltransferase

Proteins
Glycerol-3-phosphate dehydrogenase [NAD(+)], cytoplasmic (GPD1, Q5EA88)

Metabolites
Coenzyme A; DG(18:1(9Z)/16:0/0:0); Dihydroxyacetone phosphate; Glycerol 3-phosphate; Hydrogen Ion; LysoPA(18:1(9Z)/0:0); Meadoyl-CoA; NAD; NADH; Oleoyl-CoA; PA(18:1(9Z)/16:0); Phosphate; TG(18:1(9Z)/16:0/20:3(5Z,8Z,11Z)); Water

Description
A triglyceride (TG, triacylglycerol, TAG, or triacylglyceride) is an ester derived from glycerol and three fatty acids. Triglycerides are the main constituents of body fat in humans and other animals, as well as vegetable fat. They are also present in the blood to enable the bidirectional transference of adipose fat and blood glucose from the liver, and are a major component of human skin oils. (Wikipedia) De novo biosynthesis of triglycerides is also known as the phosphatidic acid pathway, and it is mainly associated with the liver and adipose tissue. All membrane-localized enzymes are coloured dark green in the image. First, dihydroxyacetone phosphate (or glycerone phosphate) from glycolysis is used by the cytosolic enzyme glycerol-3-phosphate dehydrogenase [NAD(+)] to synthesize sn-glycerol 3-phosphate. Second, the mitochondrial outer membrane enzyme glycerol-3-phosphate acyltransferase esterifies an acyl-group to the sn-1 position of sn-glycerol 3-phosphate to form 1-acyl-sn-glycerol 3-phosphate (lysophosphatidic acid or LPA). The next three steps are localized to the endoplasmic reticulum membrane. The enzyme 1-acyl-sn-glycerol-3-phosphate acyltransferase converts LPA into phosphatidic acid (1,2-diacyl-sn-glycerol 3-phosphate) by esterifying an acyl-group to the sn-2 position of the glycerol backbone. Next, magnesium-dependent phosphatidate phosphatase catalyzes the conversion of phosphatidic acid into diacylglycerol. Last, the enzyme diacylglycerol O-acyltransferase synthesizes triacylglycerol from diacylglycerol and a fatty acyl-CoA.

References
PMID 16305752, PMID 16276094, PMID 11860120, PMID 19393038, PMID 11827942, PMID 12077321